# Leucine Biosynthesis (SMP0403792)

Organism: Escherichia coli S88
Category: Metabolite Pathway / Metabolic
Propagated by homology from SMP0000831

## Summary
Leucine biosynthesis involves a five-step conversion process starting with the valine precursor 2-keto-isovalerate interacting with acetyl-CoA and water through a 2-isopropylmalate synthase resulting in Coenzyme A, hydrogen Ion and 2-isopropylmalic acid. The latter compound reacts with isopropylmalate isomerase which dehydrates the compound resulting in a Isopropylmaleate. This compound reacts with water through a isopropylmalate isomerase resulting in 3-isopropylmalate. This compound interacts with a NAD-driven D-malate / 3-isopropylmalate dehydrogenase results in 2-isopropyl-3-oxosuccinate. This compound interacts spontaneously with hydrogen resulting in the release of carbon dioxide and ketoleucine. Ketoleucine interacts in a reversible reaction with L-glutamic acid through a branched-chain amino-acid aminotransferase resulting in Oxoglutaric acid and L-leucine. L-leucine can then be exported outside the cytoplasm through a transporter: L-amino acid efflux transporter. In the final step, ketoleucine can be catalyzed to form L-leucine by branched-chain amino-acid aminotransferase (IlvE) and tyrosine aminotransferase (TryB). L-Glutamic acid can also be transformed into oxoglutaric acid by these two enzymes. Tyrosine aminotransferase can be suppressed by lecuine, and inhibited by 2-keto-isovarlerate and its end product, tyrosine. 2-ketoisocaproate can not be introduced if 2-keto-isovarlerate inhibit TyrB and IlvE is absent.

## References
PMID 1630901, PMID 9278503, PMID 16738553, PMID 2124684, PMID 9003442, PMID 8875643, PMID 9086278, PMID 9097040, PMID 3897211, PMID 392469, PMID 3550695, PMID 3521591, PMID 3907634, PMID 3308851